Cardiolipin Biosynthesis CL(i-14:0/15:0/24:0/24:0) (PW234837)

Organism: Homo sapiens
Category: Metabolic

Summary
Cardiolipin (CL) is an important component of the inner mitochondrial membrane where it constitutes about 20% of the total lipid composition. It is essential for the optimal function of numerous enzymes that are involved in mitochondrial energy metabolism (Wikipedia). Cardiolipin biosynthesis occurs mainly in the mitochondria, but there also exists an alternative synthesis route for CDP-diacylglycerol that takes place in the endoplasmic reticulum. This second route may supplement this pathway. All membrane-localized enzymes are coloured dark green in the image. First, dihydroxyacetone phosphate (or glycerone phosphate) from glycolysis is used by the cytosolic enzyme glycerol-3-phosphate dehydrogenase [NAD(+)] to synthesize sn-glycerol 3-phosphate. Second, the mitochondrial outer membrane enzyme glycerol-3-phosphate acyltransferase esterifies an acyl-group to the sn-1 position of sn-glycerol 3-phosphate to form 1-acyl-sn-glycerol 3-phosphate (lysophosphatidic acid or LPA). Third, the enzyme 1-acyl-sn-glycerol-3-phosphate acyltransferase converts LPA into phosphatidic acid (PA or 1,2-diacyl-sn-glycerol 3-phosphate) by esterifying an acyl-group to the sn-2 position of the glycerol backbone. PA is then transferred to the inner mitochondrial membrane to continue cardiolipin synthesis. Fourth, magnesium-dependent phosphatidate cytidylyltransferase catalyzes the conversion of PA into CDP-diacylglycerol. Fifth, CDP-diacylglycerol--glycerol-3-phosphate 3-phosphatidyltransferase synthesizes phosphatidylglycerophosphate (PGP). Sixth, phosphatidylglycerophosphatase and protein-tyrosine phosphatase dephosphorylates PGP to form phosphatidylglycerol (PG). Last, cardiolipin synthase catalyzes the synthesis of cardiolipin by transferring a phosphatidyl group from a second CDP-diacylglycerol to PG. It requires a divalent metal cation cofactor.

Reactions among these elements
1. Dihydroxyacetone phosphate + NADH => Glycerol 3-phosphate + NAD; catalyst: Glycerol-3-phosphate dehydrogenase [NAD(+)], cytoplasmic (GPD1)
2. Isotetradecanoyl-CoA + Glycerol 3-phosphate => Coenzyme A + LysoPA(i-14:0/0:0); catalyst: Glycerol-3-phosphate acyltransferase (GPAM)

Proteins
Glycerol-3-phosphate dehydrogenase [NAD(+)], cytoplasmic (GPD1, P21695); 1-Acyl-sn-glycerol-3-phosphate acyltransferase epsilon (AGPAT5, Q9NUQ2); Phosphatidate cytidylyltransferase 2 (CDS2, O95674); CDP-diacylglycerol--glycerol-3-phosphate 3-phosphatidyltransferase, mitochondrial (PGS1, Q32NB8); Phosphatidylglycerophosphatase and protein-tyrosine phosphatase 1 (PTPMT1, Q8WUK0); Cardiolipin synthase (CRLS1, Q9UJA2); Glycerol-3-phosphate acyltransferase

Genes in the diagram
GPAM

Metabolites
CDP-DG(24:0/24:0); Coenzyme A; Cytidine monophosphate; Cytidine triphosphate; Dihydroxyacetone phosphate; Glycerol 3-phosphate; Hydrogen Ion; Isotetradecanoyl-CoA; LysoPA(i-14:0/0:0); NAD; NADH; Pentadecanoyl-CoA; PG(16:0/16:0); Phosphate; Pyrophosphate; Water

References
PMID 16678169, PMID 21173190, PMID 22409430, PMID 16460752